Cardiolipin Biosynthesis CL(a-13:0/i-13:0/a-15:0/i-19:0) (SMP0045626, PW046532)

Organism: Homo sapiens
Category: Metabolite Pathway / Disease

Description:
Cardiolipin (CL) is an important component of the inner mitochondrial membrane where it constitutes about 20% of the total lipid composition. It is essential for the optimal function of numerous enzymes that are involved in mitochondrial energy metabolism. (Wikipedia) Cardiolipin biosynthesis occurs mainly in the mitochondria, but there also exists an alternative synthesis route for CDP-diacylglycerol that takes place in the endoplasmic reticulum. This second route may supplement this pathway. All membrane-localized enzymes are coloured dark green in the image. First, dihydroxyacetone phosphate (or glycerone phosphate) from glycolysis is used by the cytosolic enzyme glycerol-3-phosphate dehydrogenase [NAD(+)] to synthesize sn-glycerol 3-phosphate. Second, the mitochondrial outer membrane enzyme glycerol-3-phosphate acyltransferase esterifies an acyl-group to the sn-1 position of sn-glycerol 3-phosphate to form 1-acyl-sn-glycerol 3-phosphate (lysophosphatidic acid or LPA). Third, the enzyme 1-acyl-sn-glycerol-3-phosphate acyltransferase converts LPA into phosphatidic acid (PA or 1,2-diacyl-sn-glycerol 3-phosphate) by esterifying an acyl-group to the sn-2 position of the glycerol backbone. PA is then transferred to the inner mitochondrial membrane to continue cardiolipin synthesis. Fourth, magnesium-dependent phosphatidate cytidylyltransferase catalyzes the conversion of PA into CDP-diacylglycerol. Fifth, CDP-diacylglycerol--glycerol-3-phosphate 3-phosphatidyltransferase synthesizes phosphatidylglycerophosphate (PGP). Sixth, phosphatidylglycerophosphatase and protein-tyrosine phosphatase dephosphorylates PGP to form phosphatidylglycerol (PG). Last, cardiolipin synthase catalyzes the synthesis of cardiolipin by transferring a phosphatidyl group from a second CDP-diacylglycerol to PG. It requires a divalent metal cation cofactor. Newly synthesized cardiolipins undergo remodeling, a process carried out by the enzyme tafazzin. A mutated tafazzin gene disrupts this post-synthetic remodeling and causes Barth syndrome (BTHS), an X-linked human disease (PMID: 16973164). BTHS patients seem to lack acyl specificity and consequently, many potential cardiolipin species can exist (PMID: 16226238).

Steps:
1. NADH + Dihydroxyacetone phosphate + Hydrogen Ion => NAD + Glycerol 3-phosphate; catalyst: Glycerol-3-phosphate dehydrogenase [NAD(+)], cytoplasmic (GPD1)
2. Anteisotridecanoyl-CoA + Glycerol 3-phosphate => Coenzyme A + LPA(a-13:0/0:0); catalyst: Glycerol-3-phosphate acyltransferase 1, mitochondrial (GPAM)
3. LPA(a-13:0/0:0) + Isotridecanoyl-CoA => Coenzyme A + PA(a-13:0/i-13:0); catalyst: 1-acyl-sn-glycerol-3-phosphate acyltransferase epsilon (AGPAT5)
4. Cytidine triphosphate + PA(a-13:0/i-13:0) => CDP-DG(a-13:0/i-13:0) + Pyrophosphate; catalyst: Phosphatidate cytidylyltransferase 2 (CDS2); EC 2.7.7.41
5. CDP-DG(a-13:0/i-13:0) + Glycerol 3-phosphate => Cytidine monophosphate + PGP(a-13:0/i-13:0); catalyst: CDP-diacylglycerol--glycerol-3-phosphate 3-phosphatidyltransferase, mitochondrial (PGS1); EC 2.7.8.5
6. PGP(a-13:0/i-13:0) + Water => PG(a-13:0/i-13:0) + Phosphate; catalyst: Phosphatidylglycerophosphatase and protein-tyrosine phosphatase 1 (PTPMT1)
7. CDP-DG(a-15:0/i-19:0) + PG(a-13:0/i-13:0) => Cytidine monophosphate + CL(a-13:0/i-13:0/a-15:0/i-19:0); catalyst: Cardiolipin synthase (CRLS1)

Linked pathways:
Glycolysis via Dihydroxyacetone phosphate

Proteins:
Phosphatidate cytidylyltransferase 2 (CDS2, O95674); Cardiolipin synthase (CRLS1, Q9UJA2); CDP-diacylglycerol--glycerol-3-phosphate 3-phosphatidyltransferase, mitochondrial (PGS1, Q32NB8); Glycerol-3-phosphate acyltransferase 1, mitochondrial (GPAM, Q9HCL2); Glycerol-3-phosphate dehydrogenase [NAD(+)], cytoplasmic (GPD1, P21695); Phosphatidylglycerophosphatase and protein-tyrosine phosphatase 1 (PTPMT1, Q8WUK0); 1-acyl-sn-glycerol-3-phosphate acyltransferase epsilon (AGPAT5, Q9NUQ2)

Metabolites:
Anteisotridecanoyl-CoA; CDP-DG(a-13:0/i-13:0); CDP-DG(a-15:0/i-19:0); CL(a-13:0/i-13:0/a-15:0/i-19:0); Coenzyme A; Cytidine monophosphate; Cytidine triphosphate; Dihydroxyacetone phosphate; Glycerol 3-phosphate; Hydrogen Ion; Isotridecanoyl-CoA; LPA(a-13:0/0:0); NAD; NADH; PA(a-13:0/i-13:0); PG(a-13:0/i-13:0); PGP(a-13:0/i-13:0); Phosphate; Pyrophosphate; Water

References:
PMID 16678169, PMID 21173190, PMID 22409430, PMID 18238778, PMID 16460752, PMID 24549054, PMID 7772607, PMID 14702039, PMID 17974005